# Metabolic pathways - Aliarcobacter butzleri RM4018 (part 4 of 5)
KEGG pathway abu01100
Organism: Aliarcobacter butzleri RM4018 (Prokaryotes > Bacteria > Campylobacterota > Aliarcobacter)
Genes are placed on KEGG's reference pathway by orthology. The organism may not use every step.

Serine biosynthesis, glycerate-3P => serine (module M00020, partly present):
(1) 3-Phospho-D-glycerate <=> 3-Phosphonooxypyruvate. 3-Phospho-D-glycerate + NAD+ <=> 3-Phosphonooxypyruvate + NADH + H+ (R01513, EC 1.1.1.95). Catalysed by D-3-phosphoglycerate dehydrogenase / 2-oxoglutarate reductase: serA (Abu_2048).
(2) 3-Phosphonooxypyruvate <=> O-Phospho-L-serine. Reaction R04173. No gene is listed for this step.
(3) O-Phospho-L-serine <=> L-Serine. O-Phospho-L-serine + H2O <=> L-Serine + Orthophosphate (R00582, EC 3.1.3.3). Catalysed by phosphoserine phosphatase: serB (Abu_0221).

Methionine degradation (module M00035, partly present):
(1) L-Methionine <=> S-Adenosyl-L-methionine. Orthophosphate + Diphosphate + S-Adenosyl-L-methionine <=> ATP + L-Methionine + H2O (R00177, EC 2.5.1.6). Catalysed by S-adenosylmethionine synthetase: metK (Abu_0445).
(2) S-Adenosyl-L-methionine <=> S-Adenosyl-L-homocysteine. S-Adenosyl-L-methionine + DNA cytosine <=> S-Adenosyl-L-homocysteine + 5-Methylcytosine in DNA (R04858, EC 2.1.1.37). Catalysed by DNA (cytosine-5)-methyltransferase 1: Abu_1481.
(3) S-Adenosyl-L-homocysteine <=> L-Homocysteine. Reaction R00192. No gene is listed for this step.
(4) L-Serine + L-Homocysteine <=> L-Cystathionine. Reaction R01290. No gene is listed for this step.

UDP-Glc biosynthesis, Glc => UDP-Glc (module M00549, partly present):
(1) alpha-D-Glucose <=> alpha-D-Glucose 6-phosphate. Reaction R01786 or R02189. No gene is listed for this step.
(2) alpha-D-Glucose 6-phosphate <=> D-Glucose 1-phosphate. D-Glucose 1-phosphate <=> alpha-D-Glucose 6-phosphate (R00959, EC 5.4.2.2). Catalysed by phosphomannomutase / phosphoglucomutase: Abu_0840, Abu_1764.
(3) D-Glucose 1-phosphate <=> UDP-glucose. UTP + D-Glucose 1-phosphate <=> Diphosphate + UDP-glucose (R00289, EC 2.7.7.9). Catalysed by UTP--glucose-1-phosphate uridylyltransferase: galU (Abu_0839).

Guanine ribonucleotide degradation, GMP => Urate (module M00959, partly present):
(1) GMP <=> Guanosine. GMP + H2O <=> Guanosine + Orthophosphate (R01227, EC 3.1.3.5). Catalysed by 5'/3'-nucleotidase: surE.
(2) Guanosine <=> Guanine. Guanosine + Orthophosphate <=> Guanine + alpha-D-Ribose 1-phosphate (R02147, EC 2.4.2.1). Catalysed by purine-nucleoside/S-methyl-5'-thioadenosine phosphorylase / adenosine deaminase: Abu_1075; purine/pyrimidine-nucleoside phosphorylase: Abu_0737, Abu_1007.
(3) Guanine <=> Xanthine. Reaction R01676. No gene is listed for this step.
(4) Xanthine <=> Urate. Reaction R02103 or R02107. No gene is listed for this step.

GDP-DDmanHep biosynthesis, sedoheptulose-7P => GDP-DDmanHep (module M01028, partly present):
(1) Sedoheptulose 7-phosphate <=> D-glycero-alpha-D-manno-Heptose 7-phosphate (R09769, EC 5.3.1.28). Catalysed by D-sedoheptulose 7-phosphate isomerase: gmhA.
(2) D-glycero-alpha-D-manno-Heptose 7-phosphate <=> D-glycero-alpha-D-manno-Heptose 1,7-bisphosphate. Reaction R09770. No gene is listed for this step.
(3) D-glycero-alpha-D-manno-Heptose 1,7-bisphosphate <=> D-glycero-alpha-D-manno-Heptose 1-phosphate. D-glycero-alpha-D-manno-Heptose 1,7-bisphosphate + H2O <=> D-glycero-alpha-D-manno-Heptose 1-phosphate + Orthophosphate (R09771, EC 3.1.3.83). Catalysed by D-glycero-D-manno-heptose 1,7-bisphosphate phosphatase: Abu_1795.
(4) D-glycero-alpha-D-manno-Heptose 1-phosphate <=> GDP-D-glycero-alpha-D-manno-heptose. Reaction R09772. No gene is listed for this step.

Further reactions:
- Propenoyl-CoA <=> Propanoyl-CoA. Propanoyl-CoA + NADP+ <=> Propenoyl-CoA + NADPH + H+ (R00919, EC 1.3.1.-). Catalysed by acrylyl-CoA reductase (NADPH): Abu_0027.
- L-erythro-3-Methylmalyl-CoA <=> 2-Methylfumaryl-CoA. L-erythro-3-Methylmalyl-CoA <=> 2-Methylfumaryl-CoA + H2O (R05076, EC 4.2.1.148). Catalysed by 2-methylfumaryl-CoA hydratase: Abu_1926.
- 7,9,12-Octaketide intermediate 3 <=> Octaketide bicyclic intermediate. 7,9,12-Octaketide intermediate 3 <=> Octaketide bicyclic intermediate + H2O (R09305, EC 4.-.-.-). Catalysed by cyclase: Abu_0578.
- 2-Hydroxymuconate <=> gamma-Oxalocrotonate (R03966, EC 5.3.2.6). Catalysed by 4-oxalocrotonate tautomerase: Abu_0848.
- 4-Hydroxy-2-oxopentanoate <=> Pyruvate + Acetaldehyde. Acetaldehyde + Pyruvate <=> 4-Hydroxy-2-oxopentanoate (R00750, EC 4.1.3.39). Catalysed by 4-hydroxy 2-oxovalerate aldolase: Abu_1489.
- 2-Hydroxy-5-methyl-cis,cis-muconate <=> 2-Oxo-5-methyl-cis-muconate (R05389, EC 5.3.2.6). Catalysed by 4-oxalocrotonate tautomerase: Abu_0848.
- Pyruvate <=> Oxaloacetate. ATP + Pyruvate + HCO3- <=> ADP + Orthophosphate + Oxaloacetate (R00344, EC 6.4.1.1). Catalysed by pyruvate carboxylase subunit A: accC2 (Abu_0605); pyruvate carboxylase subunit B: pycB1 (Abu_0176), pycB2 (Abu_1226).
- 2-Oxoglutarate <=> L-Glutamate. L-Glutamate + NADP+ + H2O <=> 2-Oxoglutarate + Ammonia + NADPH + H+ (R00248, EC 1.4.1.13, 1.4.1.4). Catalysed by glutamate dehydrogenase (NADP+): gdhA (Abu_0287); glutamate synthase (NADPH) large chain: gltB (Abu_1827); glutamate synthase (NADPH) small chain: gltD (Abu_1826).
- D-Erythrose 4-phosphate + Glycerone phosphate <=> Sedoheptulose 1,7-bisphosphate. Sedoheptulose 1,7-bisphosphate <=> Glycerone phosphate + D-Erythrose 4-phosphate (R01829, EC 4.1.2.13). Catalysed by fructose-bisphosphate aldolase, class II: fba.
- 5'-Methylthioadenosine <=> 5-Methylthio-D-ribose. 5'-Methylthioadenosine + H2O <=> Adenine + 5-Methylthio-D-ribose (R01401, EC 3.2.2.9). Catalysed by adenosylhomocysteine/aminodeoxyfutalosine nucleosidase: pfs.
- 5'-Methylthioadenosine <=> S-Methyl-5-thio-D-ribose 1-phosphate. 5'-Methylthioadenosine + Orthophosphate <=> Adenine + S-Methyl-5-thio-D-ribose 1-phosphate (R01402, EC 2.4.2.28). Catalysed by purine-nucleoside/S-methyl-5'-thioadenosine phosphorylase / adenosine deaminase: Abu_1075.
- Uroporphyrinogen III <=> Precorrin 2. 2 S-Adenosyl-L-methionine + Uroporphyrinogen III <=> 2 S-Adenosyl-L-homocysteine + Precorrin 2 (R03194, EC 2.1.1.107). Catalysed by uroporphyrin-III C-methyltransferase: cysG (Abu_0365).
- trans-Anhydromevalonate 5-phosphate <=> Isopentenyl phosphate. trans-Anhydromevalonate 5-phosphate <=> Isopentenyl phosphate + CO2 (R12895, EC 4.1.1.126). Catalysed by flavin prenyltransferase: ubiD (Abu_0968).
- (S)-2-Hydroxyglutarate <=> 2-Oxoglutarate. (S)-2-Hydroxyglutarate + Quinone <=> 2-Oxoglutarate + Hydroquinone (R12217, EC 1.1.5.13). Catalysed by (S)-2-hydroxyglutarate dehydrogenase: Abu_0665.
- L-2-Aminoadipate <=> 2-Oxoadipate. L-2-Aminoadipate + 2-Oxoglutarate <=> 2-Oxoadipate + L-Glutamate (R01939, EC 2.6.1.39). Catalysed by 2-aminoadipate transaminase: Abu_2022.
- alpha-D-Glucose 6-phosphate <=> beta-D-Glucose 6-phosphate (R02739, EC 5.3.1.9). Catalysed by glucose-6-phosphate isomerase: pgi.
- 2-Phosphoglycolate <=> Glycolate. 2-Phosphoglycolate + H2O <=> Glycolate + Orthophosphate (R01334, EC 3.1.3.18). Catalysed by phosphoglycolate phosphatase: Abu_0097, Abu_1097, gph (Abu_2153).
- Glycolate + Oxygen <=> Glyoxylate + Hydrogen peroxide (R00475, EC 1.1.3.15). Catalysed by glycolate dehydrogenase FAD-linked subunit: glcD (Abu_1840); glycolate dehydrogenase iron-sulfur subunit: glpC (Abu_1266).
- Glyoxylate + L-Glutamate <=> 2-Oxoglutarate + Glycine. Glycine + 2-Oxoglutarate <=> Glyoxylate + L-Glutamate (R00372, EC 2.6.1.-). Catalysed by 2-aminoadipate transaminase: Abu_2022.
- Glyoxylate <=> Glycine. L-Alanine + Glyoxylate <=> Pyruvate + Glycine (R00369, EC 2.6.1.-). Catalysed by 2-aminoadipate transaminase: Abu_2022.
- Glycine <=> Ammonia. Glycine + Tetrahydrofolate + NAD+ <=> 5,10-Methylenetetrahydrofolate + Ammonia + CO2 + NADH + H+ (R01221, EC 1.4.1.27). Catalysed by dihydrolipoyl dehydrogenase: lpdA.
- Uridine <=> alpha-D-Ribose 1-phosphate. Uridine + Orthophosphate <=> Uracil + alpha-D-Ribose 1-phosphate (R01876, EC 2.4.2.2). Catalysed by purine/pyrimidine-nucleoside phosphorylase: Abu_0737, Abu_1007.
- D-Ribulose 1-phosphate <=> Glycerone phosphate. D-Ribulose 1-phosphate <=> Glycerone phosphate + Glycolaldehyde (R12696, EC 4.1.2.17). Catalysed by L-fuculose-phosphate aldolase: Abu_1321.
- Demethylmenaquinol <=> Menaquinol. Demethylmenaquinol + S-Adenosyl-L-methionine <=> Menaquinol + S-Adenosyl-L-homocysteine (R09736, EC 2.1.1.163). Catalysed by demethylmenaquinone methyltransferase / 2-methoxy-6-polyprenyl-1,4-benzoquinol methylase: ubiE (Abu_0424).
- 4-Hydroxybenzoate + all-trans-Polyprenyl diphosphate <=> 4-Hydroxy-3-polyprenylbenzoate. all-trans-Polyprenyl diphosphate + 4-Hydroxybenzoate <=> 4-Hydroxy-3-polyprenylbenzoate + Diphosphate (R05000, EC 2.5.1.39). Catalysed by 4-hydroxybenzoate polyprenyltransferase: ubiA (Abu_0150).
- 4-Hydroxy-3-polyprenylbenzoate <=> 2-Polyprenylphenol. 2-Polyprenylphenol + CO2 <=> 4-Hydroxy-3-polyprenylbenzoate (R04985, EC 4.1.1.98). Catalysed by 4-hydroxy-3-polyprenylbenzoate decarboxylase: Abu_0317; flavin prenyltransferase: ubiD.
- 2-Methoxy-6-all-trans-polyprenyl-1,4-benzoquinol <=> 5-Methoxy-2-methyl-3-(all-trans-polyprenyl)benzene-1,4-diol. S-Adenosyl-L-methionine + 2-Methoxy-6-all-trans-polyprenyl-1,4-benzoquinol <=> S-Adenosyl-L-homocysteine + 5-Methoxy-2-methyl-3-(all-trans-polyprenyl)benzene-1,4-diol (R09737, EC 2.1.1.201). Catalysed by demethylmenaquinone methyltransferase / 2-methoxy-6-polyprenyl-1,4-benzoquinol methylase: ubiE.
- Adenosyl cobinamide <=> Adenosyl cobinamide phosphate. Adenosyl cobinamide + ATP <=> Adenosyl cobinamide phosphate + ADP (R05221, EC 2.7.1.156). Catalysed by adenosylcobinamide kinase / adenosylcobinamide-phosphate guanylyltransferase: cobP (Abu_2182).
- Adenosyl cobinamide <=> Adenosyl cobinamide phosphate. Adenosyl cobinamide + GTP <=> Adenosyl cobinamide phosphate + GDP (R06558, EC 2.7.1.156). Catalysed by adenosylcobinamide kinase / adenosylcobinamide-phosphate guanylyltransferase: cobP.
- Adenosyl cobinamide phosphate <=> Adenosine-GDP-cobinamide. Adenosyl cobinamide phosphate + GTP <=> Adenosine-GDP-cobinamide + Diphosphate (R05222, EC 2.7.7.62). Catalysed by adenosylcobinamide kinase / adenosylcobinamide-phosphate guanylyltransferase: cobP.
- Adenosine-GDP-cobinamide + alpha-Ribazole <=> Cobamide coenzyme. Cobamide coenzyme + GMP <=> Adenosine-GDP-cobinamide + alpha-Ribazole (R05223, EC 2.7.8.26). Catalysed by adenosylcobinamide-GDP ribazoletransferase: cobS (Abu_2181).
- 3,4-Dihydroxy-L-phenylalanine <=> 4,5-seco-Dopa. 3,4-Dihydroxy-L-phenylalanine + Oxygen <=> 4,5-seco-Dopa (R08836, EC 1.13.11.-). Catalysed by 4,5-DOPA dioxygenase extradiol: Abu_0138.
- Coproporphyrin III <=> Fe-coproporphyrin III. Fe-coproporphyrin III + 2 H+ <=> Coproporphyrin III + Fe2+ (R11329, EC 4.99.1.9). Catalysed by protoporphyrin/coproporphyrin ferrochelatase: hemH.
- L-Leucine <=> 4-Methyl-2-oxopentanoate. L-Leucine + 2-Oxoglutarate <=> 4-Methyl-2-oxopentanoate + L-Glutamate (R01090, EC 2.6.1.42). Catalysed by branched-chain amino acid aminotransferase: ilvE.
- D-Mannose 6-phosphate <=> D-Mannose 1-phosphate (R01818, EC 5.4.2.8). Catalysed by phosphomannomutase / phosphoglucomutase: Abu_0840, Abu_1764.
- Oxaloacetate <=> L-Aspartate. L-Aspartate + 2-Oxoglutarate <=> Oxaloacetate + L-Glutamate (R00355, EC 2.6.1.1). Catalysed by aspartate aminotransferase: aspB3.
- Anthraniloyl-CoA <=> 2-Methylquinolin-4-ol. Anthraniloyl-CoA + 2 Malonyl-CoA <=> 2-Methylquinolin-4-ol + 3 CO2 + 3 CoA (R12049, EC 2.3.1.-). Catalysed by acyl carrier protein: acpP (Abu_2057).
- Indoleglycerol phosphate <=> Indole. Indoleglycerol phosphate <=> Indole + D-Glyceraldehyde 3-phosphate (R02340, EC 4.2.1.20). Catalysed by tryptophan synthase alpha chain: trpA; tryptophan synthase beta chain: trpB1, trpB2.
- Nitric oxide <=> Nitrous oxide. 2 Nitric oxide + 2 Ferrocytochrome c + 2 H+ <=> Nitrous oxide + 2 Ferricytochrome c + H2O (R00294, EC 1.7.2.5). Catalysed by nitric oxide reductase subunit B: norB (Abu_1354).
- Acetate <=> Acetyl-CoA. ATP + Acetate + CoA <=> AMP + Diphosphate + Acetyl-CoA (R00235, EC 6.2.1.1). Catalysed by acetyl-CoA synthetase: Abu_1925.
- UDP-N-acetyl-alpha-D-glucosamine <=> UDP-2-acetamido-4-dehydro-2,6-dideoxyglucose. UDP-N-acetyl-alpha-D-glucosamine <=> UDP-2-acetamido-4-dehydro-2,6-dideoxyglucose + H2O (R10266, EC 4.2.1.135). Catalysed by UDP-N-acetylglucosamine 4,6-dehydratase: pglF (Abu_0696).
- L-Threonine <=> 2-Oxobutanoate. L-Threonine <=> 2-Oxobutanoate + Ammonia (R00996, EC 4.3.1.19). Catalysed by threonine dehydratase: ilvA (Abu_2029).
- S-Adenosyl-L-homocysteine <=> S-Ribosyl-L-homocysteine. S-Adenosyl-L-homocysteine + H2O <=> S-Ribosyl-L-homocysteine + Adenine (R00194, EC 3.2.2.9). Catalysed by adenosylhomocysteine/aminodeoxyfutalosine nucleosidase: pfs.
- S-Ribosyl-L-homocysteine <=> L-Homocysteine. S-Ribosyl-L-homocysteine <=> (S)-4,5-Dihydroxypentane-2,3-dione + L-Homocysteine (R01291, EC 4.4.1.21). Catalysed by S-ribosylhomocysteine lyase: luxS (Abu_0111).
- 7,8-Dihydroneopterin 3'-triphosphate <=> 6-Pyruvoyltetrahydropterin. 7,8-Dihydroneopterin 3'-triphosphate <=> 6-Pyruvoyltetrahydropterin + Triphosphate (R04286, EC 4.2.3.12). Catalysed by 6-pyruvoyltetrahydropterin/6-carboxytetrahydropterin synthase: Abu_2060.
- 6-Amino-6-deoxyfutalosine <=> Futalosine. 6-Amino-6-deoxyfutalosine + H2O <=> Futalosine + Ammonia (R10695, EC 3.5.4.40). Catalysed by aminodeoxyfutalosine deaminase: Abu_0489.
- Ammonia <=> L-Glutamine. ATP + L-Glutamate + Ammonia <=> ADP + Orthophosphate + L-Glutamine (R00253, EC 6.3.1.2). Catalysed by glutamine synthetase: glnA (Abu_1903).
- (2R)-3-Sulfolactate <=> 3-Sulfopyruvate. (2R)-3-Sulfolactate + NAD+ <=> 3-Sulfopyruvate + NADH + H+ (R07136, EC 1.1.1.37). Catalysed by malate dehydrogenase: mdh.
- O-Phospho-L-homoserine <=> L-Threonine. O-Phospho-L-homoserine + H2O <=> L-Threonine + Orthophosphate (R01466, EC 4.2.3.1). Catalysed by threonine synthase: thrC (Abu_2067).
- 1-Dephospho-KDO2-lipid A <=> 1-PEtN-KDO2-lipid A. Phosphatidylethanolamine + 1-Dephospho-KDO2-lipid A <=> Diacylglycerol + 1-PEtN-KDO2-lipid A (R12202, EC 2.7.8.43). Catalysed by lipid A ethanolaminephosphotransferase: Abu_2318.
- L-Serine <=> Pyruvate. L-Serine <=> Pyruvate + Ammonia (R00220, EC 4.3.1.19). Catalysed by threonine dehydratase: ilvA.
- 8-Amino-7-(carboxyamino)nonanoate <=> Dethiobiotin. 8-Amino-7-(carboxyamino)nonanoate + ATP <=> Dethiobiotin + ADP + Orthophosphate (R12934, EC 6.3.3.3). Catalysed by dethiobiotin synthetase: bioD.
- GDP-4-dehydro-6-deoxy-D-mannose <=> GDP-4-amino-4,6-dideoxy-alpha-D-mannose. GDP-4-amino-4,6-dideoxy-alpha-D-mannose + 2-Oxoglutarate <=> GDP-4-dehydro-6-deoxy-D-mannose + L-Glutamate (R10460, EC 2.6.1.102). Catalysed by perosamine synthetase: Abu_0667.
- 1D-myo-Inositol 3-phosphate <=> myo-Inositol. 1D-myo-Inositol 3-phosphate + H2O <=> myo-Inositol + Orthophosphate (R01187, EC 3.1.3.25). Catalysed by myo-inositol-1(or 4)-monophosphatase: suhB (Abu_0443), Abu_1825.
- (S)-Malate <=> Pyruvate + CO2. (S)-Malate + NADP+ <=> Pyruvate + CO2 + NADPH + H+ (R00216, EC 1.1.1.40). Catalysed by malate dehydrogenase (oxaloacetate-decarboxylating)(NADP+): maeA (Abu_1076).
- Dihydrolipoylprotein <=> Lipoylprotein. Dihydrolipoylprotein + NAD+ <=> Lipoylprotein + NADH + H+ (R03815, EC 1.8.1.4). Catalysed by dihydrolipoyl dehydrogenase: lpdA.
- 1-Acyl-sn-glycerol 3-phosphate <=> Phosphatidate. Phosphatidate + CoA <=> 1-Acyl-sn-glycerol 3-phosphate + Acyl-CoA (R02241, EC 2.3.1.51). Catalysed by 1-acyl-sn-glycerol-3-phosphate acyltransferase: plsC (Abu_2125).
- (S)-1-Pyrroline-5-carboxylate <=> L-Proline. L-Proline + NAD+ <=> (S)-1-Pyrroline-5-carboxylate + NADH + H+ (R01248, EC 1.5.1.2). Catalysed by pyrroline-5-carboxylate reductase: proC.
- UDP-N-acetyl-D-galactosamine <=> UDP-N-acetyl-D-galactosaminuronic acid. UDP-N-acetyl-D-galactosamine + 2 NAD+ + H2O <=> UDP-N-acetyl-D-galactosaminuronic acid + 2 NADH + 2 H+ (R06894, EC 1.1.1.-). Catalysed by UDP-N-acetyl-D-glucosamine/UDP-N-acetyl-D-galactosamine dehydrogenase: Abu_0661.
- Prephenate <=> Phenylpyruvate. Prephenate <=> Phenylpyruvate + H2O + CO2 (R01373, EC 4.2.1.51). Catalysed by chorismate mutase / prephenate dehydratase: pheA.
- Phenylpyruvate <=> L-Phenylalanine. L-Phenylalanine + 2-Oxoglutarate <=> Phenylpyruvate + L-Glutamate (R00694, EC 2.6.1.1, 2.6.1.9). Catalysed by aspartate aminotransferase: aspB3; histidinol-phosphate aminotransferase: hisC.
- L-Arogenate <=> L-Phenylalanine. L-Arogenate <=> L-Phenylalanine + H2O + CO2 (R00691, EC 4.2.1.51). Catalysed by chorismate mutase / prephenate dehydratase: pheA.
- D-Glucose 1-phosphate <=> D-Glucose 6-phosphate (R08639, EC 5.4.2.2). Catalysed by phosphomannomutase / phosphoglucomutase: Abu_0840, Abu_1764.
- Thiosulfate <=> Tetrathionate. 2 Thiosulfate + 2 Ferricytochrome c <=> Tetrathionate + 2 Ferrocytochrome c (R00029, EC 1.8.2.2). Catalysed by thiosulfate dehydrogenase: Abu_0902.
- Ubiquinone + NADH + H+ => Ubiquinol + NAD+. Ubiquinone + NADH + H+ + 4 H+ <=> Ubiquinol + NAD+ + 4 H+ (R11945, EC 7.1.1.2). Catalysed by NADH-quinone oxidoreductase subunit A: nuoA (Abu_0315); NADH-quinone oxidoreductase subunit B: nuoB (Abu_0314); NADH-quinone oxidoreductase subunit E: nuoE (Abu_0312); NADH-quinone oxidoreductase subunit F: nuoF (Abu_0311); NADH-quinone oxidoreductase subunit G: nuoG (Abu_0309); NADH-quinone oxidoreductase subunit H: nuoH (Abu_0308); NADH-quinone oxidoreductase subunit I: nuoI (Abu_0307); NADH-quinone oxidoreductase subunit J: nuoJ (Abu_0306); NADH-quinone oxidoreductase subunit K: nuoK (Abu_0305); NADH-quinone oxidoreductase subunit L: nuoL (Abu_0304); NADH-quinone oxidoreductase subunit M: nuoM (Abu_0303); NADH-quinone oxidoreductase subunit N: nuoN (Abu_0302); NADH-quinone oxidoreductase subunit C/D: nuoCD (Abu_0313).
- D-Ribose 5-phosphate <=> 5-Phospho-alpha-D-ribose 1-diphosphate. ATP + D-Ribose 5-phosphate <=> AMP + 5-Phospho-alpha-D-ribose 1-diphosphate (R01049, EC 2.7.6.1). Catalysed by ribose-phosphate pyrophosphokinase: prsA (Abu_0482).
- Thiosulfate <=> Sulfate. Thiosulfate + 5 H2O + 8 Ferricytochrome c <=> 2 Sulfate + 8 Ferrocytochrome c + 10 H+ (R10151). Catalysed by L-cysteine S-thiosulfotransferase: soxA (Abu_0570); L-cysteine S-thiosulfotransferase: soxX (Abu_0567); S-sulfosulfanyl-L-cysteine sulfohydrolase: soxB (Abu_0572); sulfane dehydrogenase subunit SoxC: soxC (Abu_0565); sulfur-oxidizing protein SoxY: soxY (Abu_0568); sulfur-oxidizing protein SoxZ: soxZ (Abu_0569); S-disulfanyl-L-cysteine oxidoreductase SoxD: soxD (Abu_0566).
- 2-Oxoadipate <=> Glutaryl-CoA. 2-Oxoadipate + CoA + NAD+ <=> Glutaryl-CoA + CO2 + NADH + H+ (R01933, EC 1.2.1.-). Catalysed by dihydrolipoyl dehydrogenase: lpdA.
- Malonyl-[acyl-carrier protein] + Hexadecanoyl-[acp] <=> 3-Oxostearoyl-[acp]. Hexadecanoyl-[acp] + Malonyl-[acyl-carrier protein] <=> 3-Oxostearoyl-[acp] + Acyl-carrier protein + CO2 (R07762, EC 2.3.1.179). Catalysed by 3-oxoacyl-[acyl-carrier-protein] synthase II: fabF.
- 3-Oxostearoyl-[acp] <=> (3R)-3-Hydroxyoctadecanoyl-[acyl-carrier protein]. 3-Oxostearoyl-[acp] + NADPH + H+ <=> (3R)-3-Hydroxyoctadecanoyl-[acyl-carrier protein] + NADP+ (R07763, EC 1.1.1.100). Catalysed by 3-oxoacyl-[acyl-carrier protein] reductase: fabG.
- (3R)-3-Hydroxyoctadecanoyl-[acyl-carrier protein] <=> (2E)-Octadecenoyl-[acp]. (3R)-3-Hydroxyoctadecanoyl-[acyl-carrier protein] <=> (2E)-Octadecenoyl-[acp] + H2O (R07764, EC 2.3.1.-, 4.2.1.-). Catalysed by 3-hydroxyacyl-[acyl-carrier-protein] dehydratase: fabZ.
- (2E)-Octadecenoyl-[acp] <=> Octadecanoyl-[acyl-carrier protein]. (2E)-Octadecenoyl-[acp] + NADH + H+ <=> Octadecanoyl-[acyl-carrier protein] + NAD+ (R07765, EC 1.3.1.9). Catalysed by enoyl-[acyl-carrier protein] reductase I: fabI.
- CoA <=> Acyl-carrier protein. CoA + Apo-[acyl-carrier protein] <=> Adenosine 3',5'-bisphosphate + Acyl-carrier protein (R01625, EC 2.7.8.7). Catalysed by holo-[acyl-carrier protein] synthase: acpS (Abu_0217).
- Propanoyl-CoA <=> Propanoyl phosphate. Propanoyl-CoA + Orthophosphate <=> Propanoyl phosphate + CoA (R00921, EC 2.3.1.8). Catalysed by phosphate acetyltransferase: pta.
- Fumarate <=> L-Aspartate. L-Aspartate <=> Fumarate + Ammonia (R00490, EC 4.3.1.1). Catalysed by aspartate ammonia-lyase: aspA (Abu_1581).
- L-Glutamate <=> L-Glutamine. L-Glutamine + H2O <=> L-Glutamate + Ammonia (R00256, EC 3.5.1.2, 6.3.5.5). Catalysed by glutaminase: glsA (Abu_2331); carbamoyl-phosphate synthase large subunit: carB; carbamoyl-phosphate synthase small subunit: carA; phosphoribosylformylglycinamidine synthase subunit PurQ / glutaminase: purQ.
- 2-Oxoglutaramate <=> 2-Oxoglutarate. 2-Oxoglutaramate + H2O <=> 2-Oxoglutarate + Ammonia (R00269, EC 3.5.1.3). Catalysed by omega-amidase: Abu_1765.
- L-Glutamate <=> D-Glutamate (R00260, EC 5.1.1.3). Catalysed by glutamate racemase: murI (Abu_0286).
- 2-Oxoglutarate <=> L-Glutamate. 2 L-Glutamate + NADP+ <=> L-Glutamine + 2-Oxoglutarate + NADPH + H+ (R00114, EC 1.4.1.13). Catalysed by glutamate synthase (NADPH) large chain: gltB; glutamate synthase (NADPH) small chain: gltD.
- (4R)-4-Hydroxy-2-oxoglutarate <=> L-erythro-4-Hydroxyglutamate. L-erythro-4-Hydroxyglutamate + 2-Oxoglutarate <=> (4R)-4-Hydroxy-2-oxoglutarate + L-Glutamate (R05052, EC 2.6.1.1). Catalysed by aspartate aminotransferase: aspB3.
- Glyoxylate <=> Glycolate. Glycolate + Acceptor <=> Glyoxylate + Reduced acceptor (R00476, EC 1.1.99.14). Catalysed by glycolate dehydrogenase FAD-linked subunit: glcD; glycolate dehydrogenase iron-sulfur subunit: glpC.
- Acetate <=> Acetyl adenylate. ATP + Acetate <=> Diphosphate + Acetyl adenylate (R00316, EC 6.2.1.1). Catalysed by acetyl-CoA synthetase: Abu_1925.
- Acetyl adenylate <=> Acetyl-CoA. Acetyl adenylate + CoA <=> AMP + Acetyl-CoA (R00236, EC 6.2.1.1). Catalysed by acetyl-CoA synthetase: Abu_1925.
- Acetaldehyde <=> Acetate. Acetaldehyde + NADP+ + H2O <=> Acetate + NADPH + H+ (R00711, EC 1.2.1.-). Catalysed by aldehyde dehydrogenase: ald (Abu_0378).
- Pyruvate <=> (R)-Lactate. (R)-Lactate + Acceptor <=> Pyruvate + Reduced acceptor (R00297, EC 1.1.99.6). Catalysed by D-lactate dehydrogenase: Abu_0032.
- Pyruvate <=> L-Cysteine. L-Cysteine + H2O <=> Hydrogen sulfide + Pyruvate + Ammonia (R00782, EC 4.4.1.13). Catalysed by cysteine-S-conjugate beta-lyase: metC1; cysteine-S-conjugate beta-lyase: Abu_0316.
- L-Cystine <=> Thiocysteine. L-Cystine + H2O <=> Pyruvate + Ammonia + Thiocysteine (R02408, EC 4.4.1.13). Catalysed by cysteine-S-conjugate beta-lyase: metC1; cysteine-S-conjugate beta-lyase: Abu_0316.
- L-Cysteate <=> 3-Sulfopyruvate. L-Cysteate + 2-Oxoglutarate <=> 3-Sulfopyruvate + L-Glutamate (R02433, EC 2.6.1.1). Catalysed by aspartate aminotransferase: aspB3.
- D-Alanine <=> D-Alanyl-D-alanine. ATP + 2 D-Alanine <=> ADP + Orthophosphate + D-Alanyl-D-alanine (R01150, EC 6.3.2.4). Catalysed by D-alanine-D-alanine ligase: ddlA (Abu_0745).
- D-Alanine <=> O-D-Alanyl-poly(ribitol phosphate). ATP + D-Alanine + Poly(ribitol phosphate) <=> AMP + Diphosphate + O-D-Alanyl-poly(ribitol phosphate) (R02718, EC 6.1.1.13). Catalysed by D-alanine--poly(phosphoribitol) ligase subunit 1: dltA (Abu_1280); D-alanine--poly(phosphoribitol) ligase subunit 2: dltC (Abu_1284).
- 3-Sulfinylpyruvate <=> 3-Sulfino-L-alanine. 3-Sulfino-L-alanine + 2-Oxoglutarate <=> 3-Sulfinylpyruvate + L-Glutamate (R02619, EC 2.6.1.1). Catalysed by aspartate aminotransferase: aspB3.
- L-Cysteine + [Enzyme]-cysteine <=> [Enzyme]-S-sulfanylcysteine. [Enzyme]-cysteine + L-Cysteine <=> [Enzyme]-S-sulfanylcysteine + L-Alanine (R07460, EC 2.8.1.7). Catalysed by cysteine desulfurase: iscS (Abu_0612).
- Mercaptopyruvate <=> L-Cysteine. L-Cysteine + 2-Oxoglutarate <=> Mercaptopyruvate + Glutamate (R00896, EC 2.6.1.1). Catalysed by aspartate aminotransferase: aspB3.
- Phosphoenolpyruvate <=> Pyruvate. Nucleoside triphosphate + Pyruvate <=> NDP + Phosphoenolpyruvate (R02320, EC 2.7.1.40). Catalysed by pyruvate kinase: pyk.
- Oxaloacetate <=> L-Aspartate. L-Aspartate + H2O + Oxygen <=> Oxaloacetate + Ammonia + Hydrogen peroxide (R00357, EC 1.4.3.16). Catalysed by L-aspartate oxidase: nadB.
- Oxaloacetate <=> Pyruvate. Oxaloacetate + 2 Sodium cation <=> Pyruvate + CO2 + 2 Sodium cation (R12212, EC 7.2.4.2). Catalysed by oxaloacetate decarboxylase (Na+ extruding) subunit gamma: Abu_1225.
- 2-Oxoglutarate <=> Succinyl-CoA. 2-Oxoglutarate + CoA + NAD+ <=> Succinyl-CoA + CO2 + NADH + H+ (R08549, EC 1.2.1.105). Catalysed by dihydrolipoyl dehydrogenase: lpdA.
- D-Glutamate <=> D-Glutamine. D-Glutamine + H2O <=> D-Glutamate + Ammonia (R01579, EC 3.5.1.2). Catalysed by glutaminase: glsA; phosphoribosylformylglycinamidine synthase subunit PurQ / glutaminase: purQ.
- (9Z,12Z,15Z)-Octadecatrienoic acid <=> Phosphatidylcholine. Phosphatidylcholine + H2O <=> 1-Acyl-sn-glycero-3-phosphocholine + (9Z,12Z,15Z)-Octadecatrienoic acid (R07859, EC 3.1.1.4). Catalysed by phospholipase A1/A2: pldA (Abu_0861).
- (9Z,12Z,15Z)-Octadecatrienoic acid <=> Phosphatidylcholine. Phosphatidylcholine + H2O <=> 2-Acyl-sn-glycero-3-phosphocholine + (9Z,12Z,15Z)-Octadecatrienoic acid (R07860, EC 3.1.1.32). Catalysed by phospholipase A1/A2: pldA.
- L-Phenylalanine <=> 2-Phenylacetamide. L-Phenylalanine + Oxygen <=> 2-Phenylacetamide + CO2 (R00698, EC 1.11.1.21). Catalysed by catalase-peroxidase: katG (Abu_1548).
- (S)-4-Hydroxymandelate <=> 4-Hydroxyphenylglyoxylate. (S)-4-Hydroxymandelate + Oxygen <=> 4-Hydroxyphenylglyoxylate + Hydrogen peroxide (R06633, EC 1.1.3.46). Catalysed by 4-hydroxymandelate oxidase: Abu_0725.
- 4-Coumaryl alcohol <=> p-Hydroxyphenyl lignin (R04007, EC 1.11.1.21). Catalysed by catalase-peroxidase: katG.
- Coniferyl alcohol <=> Guaiacyl lignin (R02596, EC 1.11.1.21). Catalysed by catalase-peroxidase: katG.
- Sinapyl alcohol <=> Syringyl lignin (R03919, EC 1.11.1.21). Catalysed by catalase-peroxidase: katG.
- GTP <=> Guanosine 3'-diphosphate 5'-triphosphate. ATP + GTP <=> AMP + Guanosine 3'-diphosphate 5'-triphosphate (R00429, EC 2.7.6.5). Catalysed by GTP diphosphokinase / guanosine-3',5'-bis(diphosphate) 3'-diphosphatase: spoT (Abu_0645).
- Guanosine 3'-diphosphate 5'-triphosphate <=> Guanosine 3',5'-bis(diphosphate). Guanosine 3'-diphosphate 5'-triphosphate + H2O <=> Guanosine 3',5'-bis(diphosphate) + Orthophosphate (R03409, EC 3.6.1.11, 3.6.1.40). Catalysed by exopolyphosphatase / guanosine-5'-triphosphate,3'-diphosphate pyrophosphatase: Abu_1154, gppA (Abu_1823).
- Guanosine 3',5'-bis(diphosphate) <=> GDP. Guanosine 3',5'-bis(diphosphate) + H2O <=> GDP + Diphosphate (R00336, EC 3.1.7.2). Catalysed by GTP diphosphokinase / guanosine-3',5'-bis(diphosphate) 3'-diphosphatase: spoT.
- GDP <=> GTP. GTP + Pyruvate <=> GDP + Phosphoenolpyruvate (R00430, EC 2.7.1.40). Catalysed by pyruvate kinase: pyk.
- GTP <=> 3',5'-Cyclic GMP. GTP <=> 3',5'-Cyclic GMP + Diphosphate (R00434, EC 4.6.1.1). Catalysed by adenylate cyclase: cyaA (Abu_0928).
- 3',5'-Cyclic GMP <=> GMP. 3',5'-Cyclic GMP + H2O <=> GMP (R01234, EC 3.1.4.17). Catalysed by 3',5'-cyclic-nucleotide phosphodiesterase: Abu_0372.
- Guanine <=> GMP. GMP + Diphosphate <=> Guanine + 5-Phospho-alpha-D-ribose 1-diphosphate (R01229, EC 2.4.2.22). Catalysed by xanthine phosphoribosyltransferase: Abu_0867.
- Xanthine <=> Xanthosine 5'-phosphate. Xanthosine 5'-phosphate + Diphosphate <=> Xanthine + 5-Phospho-alpha-D-ribose 1-diphosphate (R02142, EC 2.4.2.22). Catalysed by xanthine phosphoribosyltransferase: Abu_0867.
- Xanthosine 5'-phosphate <=> Xanthosine. Xanthosine 5'-phosphate + H2O <=> Xanthosine + Orthophosphate (R02719, EC 3.1.3.5). Catalysed by 5'/3'-nucleotidase: surE.
- Xanthosine <=> Xanthine. Xanthosine + Orthophosphate <=> Xanthine + alpha-D-Ribose 1-phosphate (R02297, EC 2.4.2.1). Catalysed by purine/pyrimidine-nucleoside phosphorylase: Abu_0737, Abu_1007.
- dGTP <=> dGMP. dGTP + H2O <=> dGMP + Diphosphate (R01855, EC 3.6.1.-). Catalysed by XTP/dITP diphosphohydrolase: Abu_0586.
- dGTP <=> Deoxyguanosine. dGTP + H2O <=> Deoxyguanosine + Triphosphate (R01856, EC 3.1.5.1). Catalysed by dGTPase: dgt (Abu_1070).
- Deoxyguanosine <=> dGMP. dGMP + H2O <=> Deoxyguanosine + Orthophosphate (R01968, EC 3.1.3.5). Catalysed by 5'/3'-nucleotidase: surE.
- GTP <=> dGTP. GTP + Formate <=> dGTP + CO2 + H2O (R11633, EC 1.1.98.6). Catalysed by ribonucleoside-triphosphate reductase (formate): nrdD (Abu_1243).
- Tetrahydrofolate <=> 10-Formyltetrahydrofolate. 10-Formyltetrahydrofolate + H2O <=> Formate + Tetrahydrofolate (R00944, EC 3.5.1.10). Catalysed by formyltetrahydrofolate deformylase: purU (Abu_1077).
- Folinic acid <=> 5,10-Methenyltetrahydrofolate. ATP + Folinic acid + H+ <=> ADP + Orthophosphate + 5,10-Methenyltetrahydrofolate (R02301, EC 6.3.3.2). Catalysed by 5-formyltetrahydrofolate cyclo-ligase: Abu_0891.
- Tetrahydrofolate <=> 10-Formyltetrahydrofolate. L-Methionyl-tRNA + 10-Formyltetrahydrofolate <=> Tetrahydrofolate + N-Formylmethionyl-tRNA (R03940, EC 2.1.2.9). Catalysed by methionyl-tRNA formyltransferase: fmt (Abu_1606).
- Tetrahydrofolate <=> 5,10-Methenyltetrahydrofolate. 5'-Phosphoribosylglycinamide + 5,10-Methenyltetrahydrofolate + H2O <=> 5'-Phosphoribosyl-N-formylglycinamide + Tetrahydrofolate (R04326, EC 2.1.2.2). Catalysed by phosphoribosylglycinamide formyltransferase 1: purN.
- L-Methionine <=> Methanethiol. O-Acetyl-L-homoserine + Methanethiol <=> L-Methionine + Acetate (R00651, EC 2.5.1.49). Catalysed by O-acetylhomoserine (thiol)-lyase: metY (Abu_2169).
- Adenylyl sulfate <=> P1,P4-Bis(5'-adenosyl)tetraphosphate. Adenylyl sulfate + ATP <=> Sulfate + P1,P4-Bis(5'-adenosyl)tetraphosphate (R01618, EC 2.7.7.53). Catalysed by ATP adenylyltransferase: Abu_0748.
- Adenosine <=> Adenine. Adenosine + Orthophosphate <=> Adenine + alpha-D-Ribose 1-phosphate (R01561, EC 2.4.2.1). Catalysed by purine-nucleoside/S-methyl-5'-thioadenosine phosphorylase / adenosine deaminase: Abu_1075; purine/pyrimidine-nucleoside phosphorylase: Abu_0737, Abu_1007.
- AMP <=> Adenine. AMP + Diphosphate <=> Adenine + 5-Phospho-alpha-D-ribose 1-diphosphate (R00190, EC 2.4.2.7). Catalysed by adenine phosphoribosyltransferase: apt (Abu_0699).
- P1,P4-Bis(5'-adenosyl)tetraphosphate <=> ADP. ADP + ATP <=> Orthophosphate + P1,P4-Bis(5'-adenosyl)tetraphosphate (R00126, EC 2.7.7.53). Catalysed by ATP adenylyltransferase: Abu_0748.
- ATP <=> 3',5'-Cyclic AMP. ATP <=> 3',5'-Cyclic AMP + Diphosphate (R00089, EC 4.6.1.1). Catalysed by adenylate cyclase: cyaA.
- 3',5'-Cyclic AMP <=> AMP. 3',5'-Cyclic AMP + H2O <=> AMP (R00191, EC 3.1.4.17). Catalysed by 3',5'-cyclic-nucleotide phosphodiesterase: Abu_0372.
- dATP <=> dADP. dATP + Pyruvate <=> dADP + Phosphoenolpyruvate (R01138, EC 2.7.1.40). Catalysed by pyruvate kinase: pyk.
- dADP <=> dAMP. ATP + dAMP <=> ADP + dADP (R01547, EC 2.7.4.3). Catalysed by adenylate kinase: adk1, adk2.
- dAMP <=> Deoxyadenosine. dAMP + H2O <=> Deoxyadenosine + Orthophosphate (R02088, EC 3.1.3.5). Catalysed by 5'/3'-nucleotidase: surE.
- ATP <=> dATP. ATP + Formate <=> dATP + CO2 + H2O (R11634, EC 1.1.98.6). Catalysed by ribonucleoside-triphosphate reductase (formate): nrdD.
